KBase model GCF_001275345.1: Transport, Vacuolar
Organism: Kocuria palustris
3 reactions and 3 genes.
The model file names no subsystems; reactions are grouped by the subsystem or pathway that their identifiers have in BiGG, VMH, KEGG or MetaCyc, so a group may be only a fragment of its pathway.

1. H2Ot5
   H2O [cytosol] -> H2O [extracellular space]

2. GLUt2
   L-Glutamate [extracellular space] + H+ [extracellular space] <-> L-Glutamate [cytosol] + H+ [cytosol]
   Genes: KPaMU14_RS07755 and KPaMU14_RS08905

3. L-lysine transport out via proton antiport reversible
   L-Lysine [cytosol] + H+ [extracellular space] <-> L-Lysine [extracellular space] + H+ [cytosol]
   Genes: KPaMU14_RS12030

Genes: KPaMU14_RS07755, KPaMU14_RS08905, KPaMU14_RS12030